Purine catabolism in Streptococcus agalactiae CCUG 37736
Subsystem of AGORA2 Streptococcus agalactiae CCUG 37736, a genome-scale metabolic model of Streptococcus agalactiae CCUG 37736, version 2.01. It holds 14 reactions and 16 genes.

1. 5aizc decarboxylase (5AIZCDC), EC 4.1.1.21
   5-amino-1-(5-phospho-D-ribosyl)imidazole-4-carboxylate + proton -> 5-amino-1-(5-phospho-D-ribosyl)imidazole + Carbon dioxide  (cytosol)
   Genes: (SAG0059_RS112020 and SAG0059_RS112025) or SAG0059_RS112020 or SAG0059_RS112025

2. 5-Hydroxyisourate amidohydrolase (5HISAH)
   5-Hydroxyisourate + Water <-> 5-Hydroxy-2-oxo-4-ureido-2,5-dihydro-1H-imidazole-5-carboxylate + proton  (cytosol)
   Genes: SAG0059_RS117530 or WP_000275477.1

3. Adenosine Deaminase (ADA), EC 3.5.4.4
   Adenosine + Water + proton -> Inosine + Ammonium  (cytosol)
   Genes: SAG0059_RS116380 or WP_000189636.1

4. Purine-Nucleoside Phosphorylase (Inosine) (PUNP5), EC 2.4.2.1, 2.4.2.15
   Inosine + hydrogenphosphate <-> Hypoxanthine + alpha-D-Ribose 1-phosphate  (cytosol)
   Genes: (SAG0059_RS116270 or SAG0059_RS116280) or (WP_000173383.1 or WP_000022110.1)

5. Purine-Nucleoside Phosphorylase (Deoxyinosine) (PUNP6), EC 2.4.2.1, 2.4.2.4
   Deoxyinosine + hydrogenphosphate <-> 2-Deoxy-D-ribose 1-phosphate + Hypoxanthine  (cytosol)
   Genes: (SAG0059_RS116280 or SAG0059_RS116270) or (WP_000173383.1 or WP_000022110.1)

6. Purine-Nucleoside Phosphorylase (Deoxyadenosine) (PUNP2), EC 2.4.2.1
   2-deoxyadenosine + hydrogenphosphate <-> 2-Deoxy-D-ribose 1-phosphate + Adenine  (cytosol)
   Genes: (SAG0059_RS116270 or SAG0059_RS116280) or (WP_000022110.1 or WP_000173383.1)

7. Purine-Nucleoside Phosphorylase (Deoxyguanosine) (PUNP4), EC 2.4.2.1, 2.4.2.4
   Deoxyguanosine + hydrogenphosphate <-> 2-Deoxy-D-ribose 1-phosphate + Guanine  (cytosol)
   Genes: (SAG0059_RS116270 or SAG0059_RS116280) or (WP_000022110.1 or WP_000173383.1)

8. Guanine Deaminase (GUAD), EC 3.5.4.3
   Guanine + Water + proton -> Ammonium + Xanthine  (cytosol)
   Genes: WP_000189636.1 or SAG0059_RS116380

9. Xanthine hydrolysis (XNTHNH)
   Water + Xanthine <-> 5-Ureido-4-imidazole carboxylate + proton  (cytosol)
   Genes: SAG0059_RS115370

10. xanthine phosphoribosyltransferase (XPPT), EC 2.4.2.22, 2.4.2.8
   5-Phospho-alpha-D-ribose 1-diphosphate + Xanthine -> Diphosphate + Xanthosine 5-phosphate  (cytosol)
   Genes: (hpt [WP_000892188.1] or SAG0059_RS120730) or (SAG0059_RS117715 or WP_000770391.1)

11. Purine-Nucleoside Phosphorylase (Guanosine) (PUNP3), EC 2.4.2.1, 2.4.2.15
   Guanosine + hydrogenphosphate <-> Guanine + alpha-D-Ribose 1-phosphate  (cytosol)
   Genes: (SAG0059_RS116270 or SAG0059_RS116280) or (WP_000022110.1 or WP_000173383.1)

12. Purine nucleoside:orthophosphate ribosyltransferase (PNSDOPRT)
   Nebularine + hydrogenphosphate <-> Purine + alpha-D-Ribose 1-phosphate  (cytosol)
   Genes: WP_000173383.1 or WP_000022110.1

13. N-Formiminoglycine hydroxylase (FGLYH)
   N-Formimidoylglycine <-> 4-Imidazolone + Water + proton  (cytosol)
   Genes: SAG0059_RS115370

14. 5-Nucleotidase (IMP) (NTD11), EC 3.1.3.5, 3.1.3.99
   Water + IMP -> Inosine + hydrogenphosphate  (cytosol)
   Genes: SAG0059_RS111305